Tryptophan metabolism in Jonquetella anthropi E3_33 E1
Subsystem of 645512.3 (emmamglass/ProbioticsAndWomensHealth), a genome-scale metabolic model of Jonquetella anthropi E3_33 E1. It holds 8 reactions and 9 genes.
The model file names no subsystems; reactions are grouped by the subsystem or pathway that their identifiers have in BiGG, VMH, KEGG or MetaCyc, so a group may be only a fragment of its pathway.
Identifiers like hao:PCC7418_3859 are KEGG genes, often of other species, which seem to stand in for this genome's matching genes.

1. Acetyl-CoA:aralkylamine N-acetyltransferase, EC 2.3.1.87
   Serotonin + Acetyl-CoA → N-Acetylserotonin + CoA + H+  (cytosol)
   Genes: hao:PCC7418_3859 or dto:TOL2_C19160

2. 2-Amino-3-carboxymuconate semialdehyde carboxy-lyase, EC 4.1.1.45
   2-Amino-3-carboxymuconate semialdehyde + H+ → 2-Aminomuconate semialdehyde + CO2  (cytosol)
   Genes: bca:BCE_2152

3. 3-Indoleacetonitrile aminohydrolase, EC 3.5.5.1
   3-Indoleacetonitrile + 2 H2O ⇌ Indoleacetate + NH3  (cytosol)
   Genes: ful:C4N20_08085

4. Indole Acetamide Hydrolase, EC 3.5.1.4
   Indole-3-acetamide + H2O → NH3 + Indoleacetate  (cytosol)
   Genes: lagg:B0E33_10030 or vei:Veis_0353 or mvq:MYVA_1393

5. Arylformamidase, EC 3.5.1.9
   N-Formylkynurenine + H2O ⇌ L-Kynurenine + Formate + H+  (cytosol)
   Genes: afa:UZ73_18525

6. Aryl-formylamine amidohydrolase, EC 3.5.1.9
   5-Hydroxy-N-formylkynurenine + H2O ⇌ 5-Hydroxykynurenine + Formate + H+  (cytosol)
   Genes: afa:UZ73_18525

7. N-Formylanthranilate amidohydrolase, EC 3.5.1.9
   Formylanthranilate + H2O ⇌ Anthranilate + Formate + H+  (cytosol)
   Genes: afa:UZ73_18525

8. 2-Aminomuconate Aminohydrolase, EC 3.5.99.5
   o-Aminomuconate + H2O → 4-Oxalocrotonate + NH3  (cytosol)
   Genes: sufl:FIL70_14010

Genes: hao:PCC7418_3859, dto:TOL2_C19160, bca:BCE_2152, ful:C4N20_08085, lagg:B0E33_10030, vei:Veis_0353, mvq:MYVA_1393, afa:UZ73_18525, sufl:FIL70_14010